One subsystem of AGORA2 Clostridium perfringens SM101, a genome-scale metabolic model of Clostridium perfringens SM101, version 2.01: 3 reactions and 3 genes.

1. Sulfite reductase (ferredoxin), EC 1.8.7.1
   3 Oxidized ferredoxin + 3 H2O + Hydrogen sulfide <-> 3 Reduced ferredoxin + 2 H+ + Sulfite  (cytosol)
   Genes: CPR_RS02645

2. AMP,sulfite:(FAD) oxidoreductase, EC 1.8.99.2
   AMP + FAD + 2 H+ + Sulfite <-> 5-adenylyl sulfate(2-) + FADH2  (cytosol)

3. Thioredoxin reductase (EC 1.8.1.9)
   H+ + NADPH + Oxidized thioredoxin <-> NADP+ + Reduced thioredoxin  (cytosol)
   Genes: CPR_RS12185 or CPR_RS11755

Genes: CPR_RS02645, CPR_RS12185, CPR_RS11755

Subsystem: Sulfur metabolism